One subsystem of BiGGr 562_46728, a genome-scale metabolic model of Escherichia coli (genome 562.46728): 7 reactions and 8 genes.
The model file names no subsystems; reactions are grouped by the subsystem or pathway that their identifiers have in BiGG, VMH, KEGG or MetaCyc, so a group may be only a fragment of its pathway.

- (Z)-1,2-ethenediol + water + NAD(1-) => glycolate + 2 hydron + NADH(2-) in the cytosol. Glycolaldehyde dehydrogenase (EC 1.2.1.21), encoded by OHIPCCOO_02787.
- water + (6R)-5,10-methenyltetrahydrofolate <=> (6R)-10-formyltetrahydrofolate(2-) + hydron in the cytosol. methenyltetrahydrofolate cyclohydrolase (EC 1.5.1.15, 3.5.4.9), encoded by OHIPCCOO_04006.
- (6R)-10-formyltetrahydrofolate(2-) + water => formate + hydron + (6S)-5,6,7,8-tetrahydrofolate(2-) in the cytosol. formyltetrahydrofolate deformylase (EC 3.5.1.10), encoded by OHIPCCOO_03000.
- ATP(4-) + formate + (6S)-5,6,7,8-tetrahydrofolate(2-) => (6R)-10-formyltetrahydrofolate(2-) + ADP(3-) + hydrogenphosphate in the cytosol. formate-tetrahydrofolate ligase (EC 6.3.4.3), no gene assigned.
- glycine + NAD(1-) + (6S)-5,6,7,8-tetrahydrofolate(2-) => carbon dioxide + (6R)-5,10-methylenetetrahydrofolate(2-) + NADH(2-) + ammonium in the cytosol. Glycine Cleavage System (EC 1.4.4.2, 1.8.1.4, 2.1.2.10), encoded by OHIPCCOO_00910 and OHIPCCOO_00911 and OHIPCCOO_04562 and OHIPCCOO_00909.
- (6R)-5,10-methylenetetrahydrofolate(2-) + NADP(3-) <=> (6R)-5,10-methenyltetrahydrofolate + NADPH(4-) in the cytosol. methylenetetrahydrofolate dehydrogenase (NADP) (EC 1.5.1.5), encoded by OHIPCCOO_04006.
- water + (6R)-5,10-methenyltetrahydrofolate => (6S)-5-formyltetrahydrofolate(2-) + hydron in the cytosol. Aminomethyltransferase (EC 2.1.2.10), encoded by OHIPCCOO_01286.

Subsystem: Folate Metabolism